One subsystem of Genome-scale model of Yarrowia lipolytica W29 (yhong075-sketch/iyali26_gem), a genome-scale metabolic model of Yarrowia lipolytica: 29 reactions and 17 genes.

- glutathione [cytoplasm] → glutathione [vacuole]. glutathione transport (EC 7.4.2.10), encoded by COBRAProtein774 [YALI1E30173g] or YALI1_D31719g [YALI1D31719g] or YALI1_A20558g [YALI1A20558g] or YALI1_A17289g [YALI1A17289g] or YALI1_C25190g [YALI1C25190g] or COBRAProtein773 [YALI1E10951g] or YALI1_F39426g [YALI1F39426g] or COBRAProtein601 [YALI1E30014g] or YALI1_F15961g [YALI1F15961g]. Closed in the default model.
- glycogen [cytoplasm] → glycogen [vacuole]. glycogen vacuolar 'transport' via autophagy, no gene assigned. Closed in the default model.
- D-glucose [cytoplasm] → D-glucose [vacuole]. glucose transport, vacuolar, no gene assigned. Closed in the default model.
- phosphate [cytoplasm] → phosphate [vacuole]. phosphate transport, no gene assigned. Closed in the default model.
- trehalose [cytoplasm] → trehalose [vacuole]. trehalose vacuolar transport, no gene assigned. Closed in the default model.
- H2O [cytoplasm] → H2O [vacuole]. water diffusion, no gene assigned. Closed in the default model.
- Ala-Gly [cytoplasm] ⇌ Ala-Gly [vacuole]. Ala-Gly transport via proton antiport, no gene assigned.
- L-alanine [cytoplasm] ⇌ L-alanine [vacuole]. L-alanine transport (vacuole), no gene assigned.
- L-asparagine [cytoplasm] + H+_p+1 [vacuole] → H+_p+1 [cytoplasm] + L-asparagine [vacuole]. L-asparagine transport, encoded by YALI1_F37658g [YALI1F37658g]. Closed in the default model.
- H+_p+1 [vacuole] + L-asparagine [vacuole] → H+_p+1 [cytoplasm] + L-asparagine [cytoplasm]. L-aspartate transport, encoded by COBRAProtein791 [YALI1E13514g]. Closed in the default model.
- H+_p+1 [cytoplasm] → H+_p+1 [vacuole]. H+ diffusion, no gene assigned. Closed in the default model.
- H+_p+1 [vacuole] + L-aspartate [vacuole] → H+_p+1 [cytoplasm] + L-aspartate [cytoplasm]. L-aspartate transport, encoded by YALI1_D14670g [YALI1D14670g]. Closed in the default model.
- H+_p+1 [cytoplasm] + Gly-Asp [cytoplasm] ⇌ H+_p+1 [vacuole] + Gly-Asp [vacuole]. Gly-Asp transport via proton antiport, no gene assigned.
- H+_p+1 [vacuole] + L-glutamate [vacuole] → H+_p+1 [cytoplasm] + L-glutamate [cytoplasm]. L-glutamate transport, encoded by YALI1_D14670g [YALI1D14670g]. Closed in the default model.
- H+_p+1 [cytoplasm] + Gly_Glu [cytoplasm] ⇌ H+_p+1 [vacuole] + Gly_Glu [vacuole]. Gly-glu transport via proton antiport, no gene assigned.
- L-glutamine [cytoplasm] + H+_p+1 [vacuole] → H+_p+1 [cytoplasm] + L-glutamine [vacuole]. L-glutamine transport, encoded by YALI1_F37658g [YALI1F37658g]. Closed in the default model.
- H+_p+1 [vacuole] + L-glutamine [vacuole] → H+_p+1 [cytoplasm] + L-glutamine [cytoplasm]. L-glutamine transport, encoded by COBRAProtein791 [YALI1E13514g]. Closed in the default model.
- H+_p+1 [cytoplasm] + L-glycine [cytoplasm] ⇌ H+_p+1 [vacuole] + L-glycine [vacuole]. Glycine transport (vacuole), no gene assigned.
- L-isoleucine [cytoplasm] + H+_p+1 [vacuole] → H+_p+1 [cytoplasm] + L-isoleucine [vacuole]. L-isoleucine transport, encoded by YALI1_F37658g [YALI1F37658g].
- H+_p+1 [vacuole] + L-isoleucine [vacuole] → H+_p+1 [cytoplasm] + L-isoleucine [cytoplasm]. L-isoleucine transport, encoded by COBRAProtein795 [YALI1C04798g] or COBRAProtein791 [YALI1E13514g]. Closed in the default model.
- H+_p+1 [cytoplasm] + L-proline [cytoplasm] ⇌ H+_p+1 [vacuole] + L-proline [vacuole]. proline transport (vacuole), no gene assigned.
- L-leucine [cytoplasm] + H+_p+1 [vacuole] → H+_p+1 [cytoplasm] + L-leucine [vacuole]. L-leucine transport, vacuoluar, encoded by YALI1_F37658g [YALI1F37658g]. Closed in the default model.
- H+_p+1 [vacuole] + L-leucine [vacuole] → H+_p+1 [cytoplasm] + L-leucine [cytoplasm]. L-leucine transport, vacuoluar, encoded by COBRAProtein791 [YALI1E13514g] or COBRAProtein795 [YALI1C04798g]. Closed in the default model.
- L-tyrosine [cytoplasm] + H+_p+1 [vacuole] → H+_p+1 [cytoplasm] + L-tyrosine [vacuole]. L-tyrosine transport, encoded by YALI1_E21478g [YALI1E21478g] or YALI1_F37658g [YALI1F37658g]. Closed in the default model.
- H+_p+1 [vacuole] + L-tyrosine [vacuole] → H+_p+1 [cytoplasm] + L-tyrosine [cytoplasm]. L-tyrosine transport, encoded by COBRAProtein791 [YALI1E13514g] or COBRAProtein795 [YALI1C04798g]. Closed in the default model.
- putrescine [cytoplasm] + H+_p+1 [vacuole] → H+_p+1 [cytoplasm] + putrescine [vacuole]. putrescine transport, encoded by YALI1_A15624g [YALI1A15624g] or YALI1_F10342g [YALI1F10342g]. Closed in the default model.
- spermidine [cytoplasm] + H+_p+1 [vacuole] → H+_p+1 [cytoplasm] + spermidine [vacuole]. spermidine transport, encoded by YALI1_A15624g [YALI1A15624g] or YALI1_F10342g [YALI1F10342g]. Closed in the default model.
- spermine [cytoplasm] + H+_p+1 [vacuole] → H+_p+1 [cytoplasm] + spermine [vacuole]. spermine transport, encoded by YALI1_B27564g [YALI1B27564g] or YALI1_A15624g [YALI1A15624g] or YALI1_F10342g [YALI1F10342g]. Closed in the default model.
- H2O + Gly_Glu → L-glutamate + L-glycine in the vacuole. cytosol nonspecific dipeptidase, no gene assigned.

Genes: COBRAProtein774, YALI1_D31719g, YALI1_A20558g, YALI1_A17289g, YALI1_C25190g, COBRAProtein773, YALI1_F39426g, COBRAProtein601, YALI1_F15961g, YALI1_F37658g, COBRAProtein791, YALI1_D14670g, COBRAProtein795, YALI1_E21478g, YALI1_A15624g, YALI1_F10342g, YALI1_B27564g

Subsystem: Transport, vacuole